Arginine degradation in Homo sapiens
Subsystem of S1SBMLmodel (Benjamin-Reyes-S/MitoCore-curation-workflow), a genome-scale metabolic model of Homo sapiens. It holds 10 reactions and 8 genes.

reaction | equation | compartment | EC | gene rule | PMID
ARGDCm L-Arginine --> Agmatine + CO2 | H [mitochondrion] + L-Arginine [mitochondrion] + 0.00514198 prot_pool pseudometabolite for unmeasured proteins [autoPACMEN] => CO2 [mitochondrion] + Agmatine [mitochondrion] | several | 4.1.1.19 | AZIN2 | -
AGMTm Agmatine + H2O --> Putrescine + Urea | H2O [mitochondrion] + Agmatine [mitochondrion] + 0.00690047 prot_pool pseudometabolite for unmeasured proteins [autoPACMEN] => Putrescine [mitochondrion] + Urea [mitochondrion] | several | 3.5.3.11 | AGMAT | -
PTRCAT1m MitoCore Acetyl-CoA + Putrescine --> CoA + N-Acetylputrescine | Acetyl-CoA [mitochondrion] + Putrescine [mitochondrion] + 0.00870128 prot_pool pseudometabolite for unmeasured proteins [autoPACMEN] => H [mitochondrion] + CoA [mitochondrion] + N-Acetylputrescine [mitochondrion] | several | 2.3.1.57 | SAT2 | -
APRTO2m MitoCore N-Acetylputrescine + H2O + Oxygen --> N4-Acetylaminobutanal + Ammonia + Hydrogen peroxide | H2O [mitochondrion] + Oxygen [mitochondrion] + N-Acetylputrescine [mitochondrion] + 0.000241861 Pseudo-metabolite of protein ENSG00000069535 [sMOMENT] + 0.0142125 prot_pool pseudometabolite for unmeasured proteins [autoPACMEN] => Hydrogen peroxide [mitochondrion] + Ammonia [mitochondrion] + N4-Acetylaminobutanal [mitochondrion] | several | 1.4.3.4 | MAOB | -
NABTNOm N4-Acetylaminobutanal + NAD+ + H2O --> 4-Acetamidobutanoate + NADH + H+ | H2O [mitochondrion] + NAD [mitochondrion] + N4-Acetylaminobutanal [mitochondrion] + 6.53595e-05 Pseudo-metabolite of protein ENSG00000137124 [sMOMENT] + 0.00374176 prot_pool pseudometabolite for unmeasured proteins [autoPACMEN] => 2 H [mitochondrion] + NADH [mitochondrion] + 4-Acetamidobutanoate [mitochondrion] + arm reaction metabolite for splitting of NABTNOm [sMOMENT] | several | 1.2.1.3 | ALDH1B1 | -
4aabutn MitoCore 4-Acetamidobutanoate + H2O --> 4-Aminobutanoate + Acetate | H2O + 4-Acetamidobutanoate => 4-Aminobutanoate + Acetate | mitochondrion | 3.5.1.63 | unknown gene | -
NABTNOm N4-Acetylaminobutanal + NAD+ + H2O --> 4-Acetamidobutanoate + NADH + H+ | H2O [mitochondrion] + NAD [mitochondrion] + N4-Acetylaminobutanal [mitochondrion] + 6.53595e-05 Pseudo-metabolite of protein ENSG00000072210 [sMOMENT] + 0.00358484 prot_pool pseudometabolite for unmeasured proteins [autoPACMEN] => 2 H [mitochondrion] + NADH [mitochondrion] + 4-Acetamidobutanoate [mitochondrion] + arm reaction metabolite for splitting of NABTNOm [sMOMENT] | several | 1.2.1.3 | ALDH3A2 | -
NABTNOm N4-Acetylaminobutanal + NAD+ + H2O --> 4-Acetamidobutanoate + NADH + H+ | H2O [mitochondrion] + NAD [mitochondrion] + N4-Acetylaminobutanal [mitochondrion] + 6.53595e-05 Pseudo-metabolite of protein ENSG00000164904 [sMOMENT] + 0.00382268 prot_pool pseudometabolite for unmeasured proteins [autoPACMEN] => 2 H [mitochondrion] + NADH [mitochondrion] + 4-Acetamidobutanoate [mitochondrion] + arm reaction metabolite for splitting of NABTNOm [sMOMENT] | several | 1.2.1.3 | ALDH7A1 | -
NABTNOm N4-Acetylaminobutanal + NAD+ + H2O --> 4-Acetamidobutanoate + NADH + H+ | H2O [mitochondrion] + NAD [mitochondrion] + N4-Acetylaminobutanal [mitochondrion] + 6.53595e-05 Pseudo-metabolite of protein ENSG00000143149 [sMOMENT] + 0.00351647 prot_pool pseudometabolite for unmeasured proteins [autoPACMEN] => 2 H [mitochondrion] + NADH [mitochondrion] + 4-Acetamidobutanoate [mitochondrion] + arm reaction metabolite for splitting of NABTNOm [sMOMENT] | several | 1.2.1.3 | ALDH9A1 | -
AGMTm Agmatine + H2O --> Putrescine + Urea | Putrescine [mitochondrion] + Urea [mitochondrion] + 0.00690047 prot_pool pseudometabolite for unmeasured proteins [autoPACMEN] => H2O [mitochondrion] + Agmatine [mitochondrion] | several | 3.5.3.11 | AGMAT | -